Path2Models BMID000000142834: Toluene degradation
Organism: Sulfolobus solfataricus (strain 98/2)
6 reactions and 6 genes.
The model assigns no subsystems; reactions are grouped by the KEGG pathway of their KEGG reaction, so a group may be only a fragment of its pathway. Arrows are two-way because the pipeline did not curate directions.

1. dienelactone hydrolase (MNXR58015_i), EC 3.1.1.45
   H2O + 3-Chloro-2-methyldienelactone <=> H(+) + 3-chloro-2-methyl-maleylacetate  (intracellular)
   Genes: Ssol_2800

2. dienelactone hydrolase (MNXR10797_i), EC 3.1.1.-, 3.1.1.45
   H2O + 2-chloro-5-methyl-dienelactone <=> H(+) + 2-chloro-5-methyl-maleylacetate  (intracellular)
   Genes: Ssol_2800

3. Toluene,NADPH:oxogen oxidoreductase (3-hydroxylating) (MNXR15357_i), EC 1.14.13.-
   H2O + 3-phenylphenol + NADP(+) <=> H(+) + dioxygen + NADPH + toluene  (intracellular)
   Genes: Ssol_2196 or Ssol_2198 or Ssol_2199 or Ssol_2200

4. toluene,NADH:oxygen oxidoreductase (1,2-hydroxylating) (MNXR7592_i), EC 1.14.12.11
   H(+) + NADH(2-) + dioxygen + toluene <=> toluene-cis-1,2-dihydrodiol + NAD(+)  (intracellular)
   Genes: Ssol_2796

5. toluene, ferredoxin:oxygen oxidoreductase (MNXR15072_i), EC 1.14.13.-, 1.14.15.-
   reduced ferredoxin + dioxygen + toluene <=> oxidized ferredoxin + H2O + benzyl alcohol  (intracellular)
   Genes: Ssol_2196 or Ssol_2198 or Ssol_2199 or Ssol_2200

6. R05666 (MNXR16250_i)
   toluene <=> 4-methylphenol  (intracellular)
   Genes: Ssol_2196 or Ssol_2198 or Ssol_2199 or Ssol_2200